AGORA2 Bifidobacterium animalis lactis BB 12: Purine catabolism
Organism: Bifidobacterium animalis lactis BB 12
5 reactions and 8 genes.

1. 5aizc decarboxylase, EC 4.1.1.21
   5-amino-1-(5-phospho-D-ribosyl)imidazole-4-carboxylate + proton => 5-amino-1-(5-phospho-D-ribosyl)imidazole + Carbon dioxide  (cytosol)
   Genes: 552531.5.peg.1099 or 552531.5.peg.1098

2. Adenosine Deaminase, EC 3.5.4.4
   Adenosine + Water + proton => Inosine + Ammonium  (cytosol)
   Genes: 552531.5.peg.1460

3. adenosine hydrolase, EC 3.2.2.8
   Adenosine + Water => Adenine + D-ribose  (cytosol)
   Genes: 552531.5.peg.310 or 552531.5.peg.368 or 552531.5.peg.120

4. 5-Nucleotidase (IMP), EC 3.1.3.5, 3.1.3.99
   Water + IMP => Inosine + hydrogenphosphate  (cytosol)
   Genes: 552531.5.peg.971

5. xanthine phosphoribosyltransferase, EC 2.4.2.22, 2.4.2.8
   5-Phospho-alpha-D-ribose 1-diphosphate + Xanthine => Diphosphate + Xanthosine 5-phosphate  (cytosol)
   Genes: 552531.3.1427.peg